Organism: Saccharomyces cerevisiae S288C
Source: YMDB

## Reactions of these enzymes among the pathway's metabolites
1. CDP-DG(16:0/16:0) + Glycerol 3-phosphate => PGP(16:0/16:0) + hydron + Cytidine monophosphate; enzyme: CDP-diacylglycerol--glycerol-3-phosphate 3-phosphatidyltransferase (PGS1)
2. PGP(16:0/16:0) + water => phosphate + PG(16:0/16:0); enzyme: Phosphatidylglycerophosphatase GEP4, mitochondrial (GEP4)
3. PG(16:0/16:0) + CDP-DG(16:0/16:0) => Cytidine monophosphate + Hydrogen Ion + CL(14:1(11Z)/14:1(11Z)/22:0/22:1(11Z)); enzyme: Cardiolipin synthase (CRD1)
4. CL(14:1(11Z)/14:1(11Z)/22:0/22:1(11Z)) => 1-MLCL(0:0/16:0/16:0/16:0); enzyme: Cld1p (N1P9W4)
5. PA(14:1(11Z)/14:1(11Z)) + Hydrogen Ion + Cytidine triphosphate => Pyrophosphate + CDP-DG(14:1(11Z)/14:1(11Z)); enzyme: Phosphatidate cytidylyltransferase (CDS1), Phosphatidate cytidylyltransferase, mitochondrial (TAM41)
6. CDP-DG(14:1(11Z)/14:1(11Z)) + Glycerol 3-phosphate => PGP(16:0/16:0) + Hydrogen Ion + Cytidine monophosphate; enzyme: CDP-diacylglycerol--glycerol-3-phosphate 3-phosphatidyltransferase (PGS1)
7. 2-MLCL(16:0/16:0/16:0/0:0) => CL(14:1(11Z)/14:1(11Z)/22:0/22:1(11Z)); enzyme: Taz1p (N1NWI7)

## Proteins
Probable 1-acyl-sn-glycerol-3-phosphate acyltransferase (SLC1, YDL052C, P33333); Glycerol-3-phosphate O-acyltransferase 1 (GPT1, YBL011W, P32784); Glycerol-3-phosphate O-acyltransferase 2 (GPT2, YKR067W, P36148); Lysophospholipid acyltransferase (ALE1, YOR175C, Q08548); CDP-diacylglycerol--glycerol-3-phosphate 3-phosphatidyltransferase (PGS1, YCL004W, P25578); Phosphatidate cytidylyltransferase (CDS1, YBR029C, P38221); Cardiolipin synthase (CRD1, YDL142C, Q07560); Lipase 5 (TGL5, YOR081C, Q12043); Lipase 4 (TGL4, YKR089C, P36165); Phosphatidylglycerophosphatase GEP4, mitochondrial (GEP4, YHR100C, P38812); Taz1p (N1NWI7); Cld1p (N1P9W4); Mitochondrial distribution and morphology protein 35 (MDM35, YKL053C-A, O60200); Mitochondrial distribution and morphology protein 10 (MDM10, YAL010C, P18409); Maintenance of mitochondrial morphology protein 1 (MMM1, YLL006W, P41800); Mitochondrial distribution and morphology protein 34 (MDM34, YGL219C, P53083); Phosphatidate cytidylyltransferase, mitochondrial (TAM41, YGR046W, P53230); Protein UPS1, mitochondrial (UPS1, YLR193C, Q05776); Lysophosphatidic acid:oleoyl-CoA acyltransferase 1 (LOA1, YPR139C, Q06508); Mitochondrial distribution and morphology protein 12 (MDM12, YOL009C, Q92328)

## Metabolites
Coenzyme A; Glycerol 3-phosphate; Pyrophosphate; LPA(16:0/0:0); Cytidine triphosphate; Palmityl-CoA; Dihydroxyacetone phosphate; Cytidine monophosphate; NADPH; NADP; hexadec-2-enoyl-CoA; palmitoyl-CoA; hydron; water; phosphate; PA(16:0/16:1(9Z)); CL(14:1(11Z)/14:1(11Z)/22:0/22:1(11Z)); 1-MLCL(0:0/16:0/16:0/16:0); 2-MLCL(16:0/16:0/16:0/0:0); CDP-DG(14:1(11Z)/14:1(11Z)); CDP-DG(16:0/16:0); PA(14:1(11Z)/14:1(11Z)); PGP(16:0/16:0); PG(16:0/16:0); Glycerone phosphate

Pathway: Cardiolipin Biosynthesis CL(14:1(11Z)/14:1(11Z)/22:0/22:1(11Z)) (PW009502)